A KEGG organism pathway
Organism: Aeromonas hydrophila ML09-119 (Prokaryotes > Bacteria > other Gammaproteobacteria > Aeromonas) (part 3 of 3)
Derived from the reference map by orthology, which does not show that the pathway is active here.

Further reactions:
* L-Glutamate 5-semialdehyde <=> L-Glutamyl 5-phosphate. L-Glutamate 5-semialdehyde + Orthophosphate + NADP+ <=> L-Glutamyl 5-phosphate + NADPH + H+ (R03313, EC 1.2.1.41). Catalysed by glutamate-5-semialdehyde dehydrogenase: proA (AHML_18245).
* N-Acetyl-L-glutamate 5-semialdehyde <=> N-Acetyl-L-glutamate 5-phosphate. N-Acetyl-L-glutamate 5-semialdehyde + Orthophosphate + NADP+ <=> N-Acetyl-L-glutamate 5-phosphate + NADPH + H+ (R03443, EC 1.2.1.38). Catalysed by N-acetyl-gamma-glutamyl-phosphate reductase: argC (AHML_03040).
* L-Ornithine <=> Putrescine. L-Ornithine <=> Putrescine + CO2 (R00670, EC 4.1.1.17). Catalysed by ornithine decarboxylase: AHML_06700.
* S-Adenosylmethioninamine + Putrescine <=> Spermidine. S-Adenosylmethioninamine + Putrescine <=> 5'-Methylthioadenosine + Spermidine (R01920, EC 2.5.1.16). Catalysed by spermidine synthase: AHML_01385.
* sn-Glycerol 3-phosphate <=> Glycerone phosphate. sn-Glycerol 3-phosphate + NAD+ <=> Glycerone phosphate + NADH + H+ (R00842, EC 1.1.1.94). Catalysed by glycerol-3-phosphate dehydrogenase (NAD(P)+): gpsA (AHML_01460).
* sn-Glycerol 3-phosphate <=> Glycerone phosphate. sn-Glycerol 3-phosphate + NADP+ <=> Glycerone phosphate + NADPH + H+ (R00844, EC 1.1.1.94). Catalysed by glycerol-3-phosphate dehydrogenase (NAD(P)+): gpsA.
* sn-Glycerol 3-phosphate <=> Glycerone phosphate. sn-Glycerol 3-phosphate + FAD <=> Glycerone phosphate + FADH2 (R00848, EC 1.1.5.3). Catalysed by glycerol-3-phosphate dehydrogenase: glpD (AHML_09080), glpA (AHML_10670); glycerol-3-phosphate dehydrogenase subunit B: AHML_10665; glycerol-3-phosphate dehydrogenase subunit C: glpC (AHML_10660).
* sn-Glycerol 3-phosphate <=> 1-Acyl-sn-glycerol 3-phosphate. sn-Glycerol 3-phosphate + Acyl-CoA <=> 1-Acyl-sn-glycerol 3-phosphate + CoA (R00851, EC 2.3.1.15). Catalysed by glycerol-3-phosphate O-acyltransferase: AHML_00940.
* sn-Glycerol 3-phosphate <=> 1-Acyl-sn-glycerol 3-phosphate. Acyl phosphate + sn-Glycerol 3-phosphate <=> 1-Acyl-sn-glycerol 3-phosphate + Orthophosphate (R12241, EC 2.3.1.275). Catalysed by acyl phosphate:glycerol-3-phosphate acyltransferase: AHML_20370.
* D-Ribulose 5-phosphate <=> D-Xylulose 5-phosphate (R01529, EC 5.1.3.1). Catalysed by ribulose-phosphate 3-epimerase: AHML_17075.
* 2-Polyprenyl-6-methoxyphenol <=> 2-Polyprenyl-6-methoxy-1,4-benzoquinone. 2-Polyprenyl-6-methoxyphenol + Oxygen <=> 2-Polyprenyl-6-methoxy-1,4-benzoquinone + H2O (R08773, EC 1.14.13.-). Catalysed by 2-octaprenyl-6-methoxyphenol hydroxylase: AHML_09505.
* 2-Polyprenyl-6-methoxy-1,4-benzoquinone <=> 2-Polyprenyl-3-methyl-6-methoxy-1,4-benzoquinone. 2-Polyprenyl-6-methoxy-1,4-benzoquinone + S-Adenosyl-L-methionine <=> 2-Polyprenyl-3-methyl-6-methoxy-1,4-benzoquinone + S-Adenosyl-L-homocysteine (R08774). Catalysed by demethylmenaquinone methyltransferase / 2-methoxy-6-polyprenyl-1,4-benzoquinol methylase: AHML_00445.
* 2-Polyprenyl-3-methyl-6-methoxy-1,4-benzoquinone <=> 2-Polyprenyl-3-methyl-5-hydroxy-6-methoxy-1,4-benzoquinone. 2-Polyprenyl-3-methyl-6-methoxy-1,4-benzoquinone + Reduced acceptor + Oxygen <=> 2-Polyprenyl-3-methyl-5-hydroxy-6-methoxy-1,4-benzoquinone + Acceptor + H2O (R08775, EC 1.14.13.-). Catalysed by 3-demethoxyubiquinol 3-hydroxylase: AHML_17350.
* D-Fructose 6-phosphate <=> D-Fructose 1,6-bisphosphate. ATP + D-Fructose 6-phosphate <=> ADP + D-Fructose 1,6-bisphosphate (R00756, EC 2.7.1.11). Catalysed by 6-phosphofructokinase 1: AHML_11015.
* D-Fructose 1,6-bisphosphate <=> Glycerone phosphate + D-Glyceraldehyde 3-phosphate (R01068, EC 4.1.2.13). Catalysed by fructose-bisphosphate aldolase, class II: AHML_03990.
* D-Glyceraldehyde 3-phosphate <=> Glycerone phosphate (R01015, EC 5.3.1.1). Catalysed by triosephosphate isomerase (TIM): tpiA (AHML_11020), AHML_17680.
* D-Glyceraldehyde 3-phosphate <=> 3-Phospho-D-glyceroyl phosphate. D-Glyceraldehyde 3-phosphate + Orthophosphate + NAD+ <=> 3-Phospho-D-glyceroyl phosphate + NADH + H+ (R01061, EC 1.2.1.12). Catalysed by glyceraldehyde 3-phosphate dehydrogenase (phosphorylating): AHML_17960, AHML_19130.
* D-Glyceraldehyde 3-phosphate + D-Fructose 6-phosphate <=> D-Erythrose 4-phosphate + D-Xylulose 5-phosphate. D-Fructose 6-phosphate + D-Glyceraldehyde 3-phosphate <=> D-Erythrose 4-phosphate + D-Xylulose 5-phosphate (R01067, EC 2.2.1.1). Catalysed by transketolase: AHML_16815.
* D-Glyceraldehyde 3-phosphate + Sedoheptulose 7-phosphate <=> D-Xylulose 5-phosphate + D-Ribose 5-phosphate. Sedoheptulose 7-phosphate + D-Glyceraldehyde 3-phosphate <=> D-Ribose 5-phosphate + D-Xylulose 5-phosphate (R01641, EC 2.2.1.1). Catalysed by transketolase: AHML_16815.
* D-Ribose 5-phosphate <=> 5-Phospho-alpha-D-ribose 1-diphosphate. ATP + D-Ribose 5-phosphate <=> AMP + 5-Phospho-alpha-D-ribose 1-diphosphate (R01049, EC 2.7.6.1). Catalysed by ribose-phosphate pyrophosphokinase: AHML_16960.
* D-Ribose 5-phosphate <=> D-Ribulose 5-phosphate (R01056, EC 5.3.1.6). Catalysed by ribose 5-phosphate isomerase A: AHML_14480.
* D-Glyceraldehyde 3-phosphate + Sedoheptulose 7-phosphate <=> D-Erythrose 4-phosphate + D-Fructose 6-phosphate. Sedoheptulose 7-phosphate + D-Glyceraldehyde 3-phosphate <=> D-Erythrose 4-phosphate + D-Fructose 6-phosphate (R08575, EC 2.2.1.2). Catalysed by transaldolase: AHML_16890.
* D-Fructose 6-phosphate <=> D-Fructose 1,6-bisphosphate. D-Fructose 1,6-bisphosphate + H2O <=> D-Fructose 6-phosphate + Orthophosphate (R00762, EC 3.1.3.11). Catalysed by fructose-1,6-bisphosphatase II: glpX (AHML_02390); fructose-1,6-bisphosphatase I: AHML_12895.
* L-2-Aminoadipate <=> 2-Oxoadipate. L-2-Aminoadipate + 2-Oxoglutarate <=> 2-Oxoadipate + L-Glutamate (R01939, EC 2.6.1.39). Catalysed by 2-aminoadipate transaminase: AHML_18485.
* 2-Oxoadipate <=> Glutaryl-CoA. 2-Oxoadipate + CoA + NAD+ <=> Glutaryl-CoA + CO2 + NADH + H+ (R01933, EC 1.2.1.-). Catalysed by dihydrolipoyl dehydrogenase: AHML_20460; 2-oxoglutarate dehydrogenase E2 component (dihydrolipoamide succinyltransferase): AHML_10420.
* Glutaryl-CoA <=> Crotonoyl-CoA. Glutaryl-CoA + Electron-transferring flavoprotein <=> Crotonoyl-CoA + Reduced electron-transferring flavoprotein + CO2 (R02488, EC 1.3.8.6). Catalysed by glutaryl-CoA dehydrogenase: AHML_06605.
* Indole <=> L-Tryptophan. L-Serine + Indole <=> L-Tryptophan + H2O (R00674, EC 4.2.1.20). Catalysed by tryptophan synthase alpha chain: trpA; tryptophan synthase beta chain: AHML_15675.
* L-Arginine <=> L-Citrulline. L-Arginine + H2O <=> L-Citrulline + Ammonia (R00552, EC 3.5.3.6). Catalysed by arginine deiminase: AHML_21565.
* L-Arginine <=> Agmatine. L-Arginine <=> Agmatine + CO2 (R00566, EC 4.1.1.19). Catalysed by arginine decarboxylase: AHML_08885.
* Agmatine <=> N-Carbamoylputrescine. Agmatine + H2O <=> N-Carbamoylputrescine + Ammonia (R01416, EC 3.5.3.12). Catalysed by agmatine deiminase: AHML_03785, AHML_21155.
* Prephenate <=> 3-(4-Hydroxyphenyl)pyruvate. Prephenate + NAD+ <=> 3-(4-Hydroxyphenyl)pyruvate + CO2 + NADH + H+ (R01728, EC 1.3.1.12). Catalysed by chorismate mutase / prephenate dehydrogenase: tyrA.
* Isocitrate <=> 2-Oxoglutarate. Isocitrate + NAD+ <=> 2-Oxoglutarate + CO2 + NADH + H+ (R00709, EC 1.1.1.41). Catalysed by isocitrate dehydrogenase (NAD+): AHML_06140.
* Isocitrate <=> Oxalosuccinate. Isocitrate + NADP+ <=> Oxalosuccinate + NADPH + H+ (R01899, EC 1.1.1.42). Catalysed by isocitrate dehydrogenase: AHML_07765.
* Oxalosuccinate <=> 2-Oxoglutarate. Oxalosuccinate <=> 2-Oxoglutarate + CO2 (R00268, EC 1.1.1.42). Catalysed by isocitrate dehydrogenase: AHML_07765.
* (S)-Malate <=> Fumarate. (S)-Malate <=> Fumarate + H2O (R01082, EC 4.2.1.2). Catalysed by fumarate hydratase, class I: AHML_10795; fumarate hydratase, class II: fumC (AHML_17610).
* D-Glucose 1-phosphate <=> alpha-D-Glucose 6-phosphate (R00959, EC 5.4.2.2). Catalysed by phosphoglucomutase: AHML_08530.
* alpha-D-Glucose 6-phosphate <=> beta-D-Glucose 6-phosphate (R02739, EC 5.1.3.15, 5.3.1.9). Catalysed by glucose-6-phosphate 1-epimerase: AHML_19135; glucose-6-phosphate isomerase: pgi (AHML_00795); glucose-6-phosphate isomerase, archaeal: AHML_11205.
* D-Glucono-1,5-lactone 6-phosphate <=> 6-Phospho-D-gluconate. D-Glucono-1,5-lactone 6-phosphate + H2O <=> 6-Phospho-D-gluconate (R02035, EC 3.1.1.31). Catalysed by 6-phosphogluconolactonase: AHML_16475.
* alpha-D-Glucose 6-phosphate <=> beta-D-Fructose 6-phosphate (R02740, EC 5.3.1.9). Catalysed by glucose-6-phosphate isomerase: pgi; glucose-6-phosphate isomerase, archaeal: AHML_11205.
* alpha-D-Glucose 6-phosphate <=> D-Fructose 6-phosphate (R13199, EC 5.3.1.9). Catalysed by glucose-6-phosphate isomerase: pgi; glucose-6-phosphate isomerase, archaeal: AHML_11205.
* D-Glucose 1-phosphate <=> D-Glucose 6-phosphate (R08639, EC 5.4.2.2). Catalysed by phosphoglucomutase: AHML_08530.
* D-Glucose 6-phosphate <=> D-Glucose. ATP + D-Glucose <=> ADP + D-Glucose 6-phosphate (R00299, EC 2.7.1.2). Catalysed by glucokinase: AHML_07330.
* D-Gluconic acid <=> 6-Phospho-D-gluconate. ATP + D-Gluconic acid <=> ADP + 6-Phospho-D-gluconate (R01737, EC 2.7.1.12). Catalysed by gluconokinase: AHML_01415.
* D-Glucose 6-phosphate <=> D-Fructose 6-phosphate (R00771, EC 5.3.1.9). Catalysed by glucose-6-phosphate isomerase: pgi; glucose-6-phosphate isomerase, archaeal: AHML_11205.
* 1D-myo-Inositol 3-phosphate <=> myo-Inositol. 1D-myo-Inositol 3-phosphate + H2O <=> myo-Inositol + Orthophosphate (R01187, EC 3.1.3.25). Catalysed by myo-inositol-1(or 4)-monophosphatase: AHML_09475.
* myo-Inositol <=> 2,4,6/3,5-Pentahydroxycyclohexanone. myo-Inositol + NAD+ <=> 2,4,6/3,5-Pentahydroxycyclohexanone + NADH + H+ (R01183, EC 1.1.1.18). Catalysed by myo-inositol 2-dehydrogenase / D-chiro-inositol 1-dehydrogenase: AHML_14765.
* Starch <=> D-Glucose 1-phosphate. Starch + Orthophosphate <=> Amylose + D-Glucose 1-phosphate (R02111, EC 2.4.1.1). Catalysed by glycogen phosphorylase: AHML_10810; 4-alpha-glucanotransferase: malQ (AHML_19125); pullulanase: AHML_03225.
* Starch <=> Maltose + Dextrin. Starch <=> Dextrin + Maltose (R02112, EC 3.2.1.1, 3.2.1.133). Catalysed by alpha-amylase: AHML_04265, malS (AHML_06445), AHML_06850; cyclomaltodextrinase / maltogenic alpha-amylase / neopullulanase: AHML_02550.
* Maltodextrin <=> Maltose. Maltodextrin + H2O <=> Maltose (R11262, EC 3.2.1.1, 3.2.1.133). Catalysed by alpha-amylase: AHML_04265, malS, AHML_06850; cyclomaltodextrinase / maltogenic alpha-amylase / neopullulanase: AHML_02550.
* L-Homoserine <=> O-Succinyl-L-homoserine. Succinyl-CoA + L-Homoserine <=> CoA + O-Succinyl-L-homoserine (R01777, EC 2.3.1.46). Catalysed by homoserine O-succinyltransferase/O-acetyltransferase: AHML_02520.
* O-Succinyl-L-homoserine <=> Succinate + L-Cystathionine. O-Succinyl-L-homoserine + L-Cysteine <=> L-Cystathionine + Succinate (R03260, EC 2.5.1.48). Catalysed by cystathionine gamma-synthase: AHML_03015.
* Succinate <=> Succinyl-CoA. ATP + Succinate + CoA <=> ADP + Orthophosphate + Succinyl-CoA (R00405, EC 6.2.1.5). Catalysed by succinyl-CoA synthetase alpha subunit: AHML_10430; succinyl-CoA synthetase beta subunit: sucC (AHML_10425).
* Succinate <=> Fumarate. Quinone + Succinate <=> Hydroquinone + Fumarate (R02164, EC 1.3.5.1). Catalysed by succinate dehydrogenase flavoprotein subunit: sdhA (AHML_10405); succinate dehydrogenase iron-sulfur subunit: AHML_10410; succinate dehydrogenase cytochrome b subunit: sdhC (AHML_10395); succinate dehydrogenase membrane anchor subunit: AHML_10400; succinate dehydrogenase flavoprotein subunit: AHML_17190; succinate dehydrogenase iron-sulfur subunit: AHML_17195; succinate dehydrogenase subunit C: AHML_17200; succinate dehydrogenase subunit D: AHML_17205.
* L-Threonine <=> 2-Oxobutanoate. L-Threonine <=> 2-Oxobutanoate + Ammonia (R00996, EC 4.3.1.19). Catalysed by threonine dehydratase: AHML_21910.
* Fe-coproporphyrin III <=> Coproporphyrin III. Fe-coproporphyrin III + 2 H+ <=> Coproporphyrin III + Fe2+ (R11329, EC 4.99.1.9). Catalysed by protoporphyrin/coproporphyrin ferrochelatase: AHML_13205.
* Aminofructose 6-phosphate <=> Iminoerythrose 4-phosphate. Aminofructose 6-phosphate + D-Ribose 5-phosphate <=> Iminoerythrose 4-phosphate + Sedoheptulose 7-phosphate (R06590, EC 2.2.1.1). Catalysed by transketolase: AHML_16815.
* AMP <=> ADP. ATP + AMP <=> 2 ADP (R00127, EC 2.7.4.3). Catalysed by adenylate kinase: adk (AHML_13210).
* IMP <=> 1-(5'-Phosphoribosyl)-5-formamido-4-imidazolecarboxamide. IMP + H2O <=> 1-(5'-Phosphoribosyl)-5-formamido-4-imidazolecarboxamide (R01127, EC 3.5.4.10). Catalysed by phosphoribosylaminoimidazolecarboxamide formyltransferase / IMP cyclohydrolase: purH (AHML_04285).
* IMP <=> Xanthosine 5'-phosphate. IMP + NAD+ + H2O <=> Xanthosine 5'-phosphate + NADH + H+ (R01130, EC 1.1.1.205). Catalysed by IMP dehydrogenase: AHML_13000.
* Xanthosine 5'-phosphate <=> Xanthine. Xanthosine 5'-phosphate + Diphosphate <=> Xanthine + 5-Phospho-alpha-D-ribose 1-diphosphate (R02142, EC 2.4.2.22, 2.4.2.8). Catalysed by hypoxanthine phosphoribosyltransferase: AHML_18775; xanthine phosphoribosyltransferase: AHML_18265.
* Xanthosine 5'-phosphate <=> Xanthosine. Xanthosine 5'-phosphate + H2O <=> Xanthosine + Orthophosphate (R02719, EC 3.1.3.5). Catalysed by 5'-nucleotidase: AHML_10350, AHML_16965; 5'-nucleotidase: AHML_14075; 5'/3'-nucleotidase: surE (AHML_04210); 5'-nucleotidase / UDP-sugar diphosphatase: AHML_05380.
* Xanthosine <=> Xanthine. Xanthosine + Orthophosphate <=> Xanthine + alpha-D-Ribose 1-phosphate (R02297, EC 2.4.2.1). Catalysed by purine-nucleoside phosphorylase: AHML_05130; purine-nucleoside phosphorylase: AHML_16245, deoD (AHML_19405); purine/pyrimidine-nucleoside phosphorylase: AHML_12345.
* L-Asparagine <=> L-Aspartate. ATP + L-Aspartate + Ammonia <=> AMP + Diphosphate + L-Asparagine (R00483, EC 6.3.1.1). Catalysed by aspartate--ammonia ligase: AHML_21440.
* L-Asparagine <=> L-Aspartate. L-Asparagine + H2O <=> L-Aspartate + Ammonia (R00485, EC 3.5.1.1). Catalysed by L-asparaginase: ansA (AHML_17970), AHML_20295.
* Sulfate <=> Adenylyl sulfate. ATP + Sulfate <=> Diphosphate + Adenylyl sulfate (R00529, EC 2.7.7.4). Catalysed by sulfate adenylyltransferase subunit 1: cysN (AHML_18875); sulfate adenylyltransferase subunit 2: AHML_18880.
* L-Asparagine <=> L-Aspartate. ATP + L-Aspartate + L-Glutamine + H2O <=> AMP + Diphosphate + L-Asparagine + L-Glutamate (R00578, EC 6.3.5.4). Catalysed by asparagine synthase (glutamine-hydrolysing): asnB (AHML_14090).
* N-Acetylornithine <=> L-Ornithine. N-Acetylornithine + H2O <=> Acetate + L-Ornithine (R00669, EC 3.5.1.16). Catalysed by acetylornithine deacetylase: AHML_03035.
* Ethanol <=> Acetaldehyde. Ethanol + NAD+ <=> Acetaldehyde + NADH + H+ (R00754, EC 1.1.1.1). Catalysed by S-(hydroxymethyl)glutathione dehydrogenase / alcohol dehydrogenase: AHML_01070; acetaldehyde dehydrogenase / alcohol dehydrogenase: AHML_13890; alcohol dehydrogenase: AHML_08140.
* 5-Phosphoribosylamine <=> 5-Phospho-alpha-D-ribose 1-diphosphate. 5-Phosphoribosylamine + Diphosphate + L-Glutamate <=> L-Glutamine + 5-Phospho-alpha-D-ribose 1-diphosphate + H2O (R01072, EC 2.4.2.14). Catalysed by amidophosphoribosyltransferase: AHML_10125.
* L-Leucine <=> 4-Methyl-2-oxopentanoate. L-Leucine + 2-Oxoglutarate <=> 4-Methyl-2-oxopentanoate + L-Glutamate (R01090, EC 2.6.1.42). Catalysed by branched-chain amino acid aminotransferase: AHML_21920.
* Butanoyl-CoA <=> Crotonoyl-CoA. Butanoyl-CoA + NAD+ <=> Crotonoyl-CoA + NADH + H+ (R01171, EC 1.3.1.44). Catalysed by enoyl-[acyl-carrier protein] reductase / trans-2-enoyl-CoA reductase (NAD+): AHML_00240, AHML_13955.
* alpha-D-Glucose <=> beta-D-Glucose (R01602, EC 5.1.3.3). Catalysed by aldose 1-epimerase: AHML_21630.
* beta-D-Glucose <=> beta-D-Glucose 6-phosphate. ATP + beta-D-Glucose <=> ADP + beta-D-Glucose 6-phosphate (R01600, EC 2.7.1.2). Catalysed by glucokinase: AHML_07330.
* beta-D-Glucose <=> beta-D-Glucose 6-phosphate. Polyphosphate + beta-D-Glucose <=> Polyphosphate + beta-D-Glucose 6-phosphate (R02187, EC 2.7.1.63). Catalysed by polyphosphate glucokinase: AHML_04640.
* Apo-[acyl-carrier protein] <=> Acyl-carrier protein. CoA + Apo-[acyl-carrier protein] <=> Adenosine 3',5'-bisphosphate + Acyl-carrier protein (R01625, EC 2.7.8.7). Catalysed by enterobactin synthetase component D / holo-[acyl-carrier protein] synthase: AHML_13115.
* alpha-D-Glucose <=> alpha-D-Glucose 6-phosphate. ATP + alpha-D-Glucose <=> ADP + alpha-D-Glucose 6-phosphate (R01786, EC 2.7.1.2). Catalysed by glucokinase: AHML_07330.
* (S)-3-Hydroxybutanoyl-CoA <=> Acetoacetyl-CoA. (S)-3-Hydroxybutanoyl-CoA + NAD+ <=> Acetoacetyl-CoA + NADH + H+ (R01975, EC 1.1.1.35). Catalysed by 3-hydroxyacyl-CoA dehydrogenase / enoyl-CoA hydratase / 3-hydroxybutyryl-CoA epimerase: fadJ (AHML_12260); 3-hydroxyacyl-CoA dehydrogenase / enoyl-CoA hydratase / 3-hydroxybutyryl-CoA epimerase / enoyl-CoA isomerase: fadB (AHML_00740).
* alpha-D-Glucose <=> alpha-D-Glucose 6-phosphate. Polyphosphate + alpha-D-Glucose <=> Polyphosphate + alpha-D-Glucose 6-phosphate (R02189, EC 2.7.1.63). Catalysed by polyphosphate glucokinase: AHML_04640.
* N-Acetylornithine <=> N-Acetyl-L-glutamate 5-semialdehyde. N-Acetylornithine + 2-Oxoglutarate <=> N-Acetyl-L-glutamate 5-semialdehyde + L-Glutamate (R02283, EC 2.6.1.11). Catalysed by acetylornithine/N-succinyldiaminopimelate aminotransferase: argD (AHML_17050).
* Prunasin <=> Mandelonitrile. Prunasin + H2O <=> Mandelonitrile + D-Glucose (R02558, EC 3.2.1.21). Catalysed by beta-glucosidase: AHML_14270.
* Long-chain alcohol <=> Wax ester. Long-chain acyl-CoA + Long-chain alcohol <=> CoA + Wax ester (R13459, EC 2.3.1.75). Catalysed by wax synthase / diacylglycerol O-acyltransferase: AHML_11585.
* (R,R)-Butane-2,3-diol <=> (R)-Acetoin. (R,R)-Butane-2,3-diol + NAD+ <=> (R)-Acetoin + NADH + H+ (R02946, EC 1.1.1.4). Catalysed by meso-butanediol dehydrogenase / (S,S)-butanediol dehydrogenase / diacetyl reductase: AHML_21150.
* Prunasin <=> Amygdalin. Prunasin + D-Glucose <=> Amygdalin + H2O (R02985, EC 3.2.1.21). Catalysed by beta-glucosidase: AHML_14270.
* (S)-3-Hydroxybutanoyl-CoA <=> Crotonoyl-CoA. (S)-3-Hydroxybutanoyl-CoA <=> Crotonoyl-CoA + H2O (R03026, EC 4.2.1.17). Catalysed by 3-hydroxyacyl-CoA dehydrogenase / enoyl-CoA hydratase / 3-hydroxybutyryl-CoA epimerase: fadJ; 3-hydroxyacyl-CoA dehydrogenase / enoyl-CoA hydratase / 3-hydroxybutyryl-CoA epimerase / enoyl-CoA isomerase: fadB.
* Links (S)-2-Methylbutanoyl-CoA and CoA. (S)-2-Methylbutanoyl-CoA + Enzyme N6-(dihydrolipoyl)lysine <=> CoA + [Dihydrolipoyllysine-residue (2-methylpropanoyl)transferase] S-(2-methylbutanoyl)dihydrolipoyllysine (R03174, EC 2.3.1.168). Catalysed by 2-oxoisovalerate dehydrogenase E2 component (dihydrolipoyl transacylase): AHML_15420.
* (S,S)-Butane-2,3-diol <=> (S)-Acetoin. (S,S)-Butane-2,3-diol + NAD+ <=> (S)-Acetoin + NADH + H+ (R03707, EC 1.1.1.76). Catalysed by meso-butanediol dehydrogenase / (S,S)-butanediol dehydrogenase / diacetyl reductase: AHML_21150.
* 5-Phosphoribosylamine <=> 5'-Phosphoribosylglycinamide. ATP + 5-Phosphoribosylamine + Glycine <=> ADP + Orthophosphate + 5'-Phosphoribosylglycinamide (R04144, EC 6.3.4.13). Catalysed by phosphoribosylamine---glycine ligase: AHML_04280.
* 5'-Phosphoribosylglycinamide <=> 5'-Phosphoribosyl-N-formylglycinamide. 10-Formyltetrahydrofolate + 5'-Phosphoribosylglycinamide <=> Tetrahydrofolate + 5'-Phosphoribosyl-N-formylglycinamide (R04325, EC 2.1.2.2). Catalysed by phosphoribosylglycinamide formyltransferase 1: purN (AHML_15205).
* 5'-Phosphoribosyl-N-formylglycinamide <=> 2-(Formamido)-N1-(5'-phosphoribosyl)acetamidine. ATP + 5'-Phosphoribosyl-N-formylglycinamide + L-Glutamine + H2O <=> ADP + Orthophosphate + 2-(Formamido)-N1-(5'-phosphoribosyl)acetamidine + L-Glutamate (R04463, EC 6.3.5.3). Catalysed by phosphoribosylformylglycinamidine synthase: AHML_09740.
* 2-(Formamido)-N1-(5'-phosphoribosyl)acetamidine <=> Aminoimidazole ribotide. ATP + 2-(Formamido)-N1-(5'-phosphoribosyl)acetamidine <=> ADP + Orthophosphate + Aminoimidazole ribotide (R04208, EC 6.3.3.1). Catalysed by phosphoribosylformylglycinamidine cyclo-ligase: AHML_15200.
* Aminoimidazole ribotide <=> 5-Carboxyamino-1-(5-phospho-D-ribosyl)imidazole. ATP + Aminoimidazole ribotide + HCO3- <=> ADP + Orthophosphate + 5-Carboxyamino-1-(5-phospho-D-ribosyl)imidazole (R07404, EC 6.3.4.18). Catalysed by 5-(carboxyamino)imidazole ribonucleotide synthase: AHML_00390.
* 5-Carboxyamino-1-(5-phospho-D-ribosyl)imidazole <=> 1-(5-Phospho-D-ribosyl)-5-amino-4-imidazolecarboxylate (R07405, EC 5.4.99.18). Catalysed by 5-(carboxyamino)imidazole ribonucleotide mutase: AHML_00395, AHML_01290.
* 1-(5-Phospho-D-ribosyl)-5-amino-4-imidazolecarboxylate <=> 1-(5'-Phosphoribosyl)-5-amino-4-(N-succinocarboxamide)-imidazole. ATP + 1-(5-Phospho-D-ribosyl)-5-amino-4-imidazolecarboxylate + L-Aspartate <=> ADP + Orthophosphate + 1-(5'-Phosphoribosyl)-5-amino-4-(N-succinocarboxamide)-imidazole (R04591, EC 6.3.2.6). Catalysed by phosphoribosylaminoimidazole-succinocarboxamide synthase: AHML_04550.
* 1-(5'-Phosphoribosyl)-5-amino-4-(N-succinocarboxamide)-imidazole <=> 1-(5'-Phosphoribosyl)-5-amino-4-imidazolecarboxamide. 1-(5'-Phosphoribosyl)-5-amino-4-(N-succinocarboxamide)-imidazole <=> Fumarate + 1-(5'-Phosphoribosyl)-5-amino-4-imidazolecarboxamide (R04559, EC 4.3.2.2). Catalysed by adenylosuccinate lyase: AHML_07645.
* 1-(5'-Phosphoribosyl)-5-amino-4-imidazolecarboxamide <=> 1-(5'-Phosphoribosyl)-5-formamido-4-imidazolecarboxamide. 10-Formyltetrahydrofolate + 1-(5'-Phosphoribosyl)-5-amino-4-imidazolecarboxamide <=> Tetrahydrofolate + 1-(5'-Phosphoribosyl)-5-formamido-4-imidazolecarboxamide (R04560, EC 2.1.2.3). Catalysed by phosphoribosylaminoimidazolecarboxamide formyltransferase / IMP cyclohydrolase: purH.
* 5'-Phosphoribosylglycinamide <=> 5'-Phosphoribosyl-N-formylglycinamide. Formate + ATP + 5'-Phosphoribosylglycinamide <=> ADP + Orthophosphate + 5'-Phosphoribosyl-N-formylglycinamide (R06974, EC 6.3.1.21). Catalysed by phosphoribosylglycinamide formyltransferase 2: AHML_12440.
* (2S,3S)-3-Hydroxy-2-methylbutanoyl-CoA <=> 2-Methylacetoacetyl-CoA. (2S,3S)-3-Hydroxy-2-methylbutanoyl-CoA + NAD+ <=> 2-Methylacetoacetyl-CoA + NADH + H+ (R04203, EC 1.1.1.35). Catalysed by 3-hydroxyacyl-CoA dehydrogenase / enoyl-CoA hydratase / 3-hydroxybutyryl-CoA epimerase: fadJ; 3-hydroxyacyl-CoA dehydrogenase / enoyl-CoA hydratase / 3-hydroxybutyryl-CoA epimerase / enoyl-CoA isomerase: fadB.
* (2S,3S)-3-Hydroxy-2-methylbutanoyl-CoA <=> 2-Methylbut-2-enoyl-CoA. (2S,3S)-3-Hydroxy-2-methylbutanoyl-CoA <=> 2-Methylbut-2-enoyl-CoA + H2O (R04204, EC 4.2.1.17). Catalysed by 3-hydroxyacyl-CoA dehydrogenase / enoyl-CoA hydratase / 3-hydroxybutyryl-CoA epimerase: fadJ; 3-hydroxyacyl-CoA dehydrogenase / enoyl-CoA hydratase / 3-hydroxybutyryl-CoA epimerase / enoyl-CoA isomerase: fadB.
* 2-Octaprenyl-6-methoxy-1,4-benzoquinone <=> 2-Octaprenyl-3-methyl-6-methoxy-1,4-benzoquinone. 2-Octaprenyl-6-methoxy-1,4-benzoquinone + S-Adenosyl-L-methionine <=> 2-Octaprenyl-3-methyl-6-methoxy-1,4-benzoquinone + S-Adenosyl-L-homocysteine (R04990). Catalysed by demethylmenaquinone methyltransferase / 2-methoxy-6-polyprenyl-1,4-benzoquinol methylase: AHML_00445.
* 2-Octaprenyl-3-methyl-5-hydroxy-6-methoxy-1,4-benzoquinone <=> Ubiquinone-8. 2-Octaprenyl-3-methyl-5-hydroxy-6-methoxy-1,4-benzoquinone + S-Adenosyl-L-methionine <=> Ubiquinone-8 + S-Adenosyl-L-homocysteine (R05614, EC 2.1.1.64). Catalysed by 2-polyprenyl-6-hydroxyphenyl methylase / 3-demethylubiquinone-9 3-methyltransferase: AHML_11275.
* meso-2,3-Butanediol <=> (R)-Acetoin. meso-2,3-Butanediol + NAD+ <=> (R)-Acetoin + NADH + H+ (R10505, EC 1.1.1.-). Catalysed by meso-butanediol dehydrogenase / (S,S)-butanediol dehydrogenase / diacetyl reductase: AHML_21150.
* UDP-glucose <=> D-Glucose 1-phosphate. UTP + D-Glucose 1-phosphate <=> Diphosphate + UDP-glucose (R00289, EC 2.7.7.9). Catalysed by UTP--glucose-1-phosphate uridylyltransferase: AHML_18560.
* D-Fructose <=> D-Fructose 6-phosphate. ATP + D-Fructose <=> ADP + D-Fructose 6-phosphate (R00760, EC 2.7.1.4). Catalysed by fructokinase: AHML_03975, AHML_16085.
* Sucrose <=> D-Fructose. Sucrose + H2O <=> D-Fructose + D-Glucose (R00801, EC 3.2.1.20, 3.2.1.26). Catalysed by alpha-glucosidase: AHML_21845; beta-fructofuranosidase: AHML_16075.
* (S)-3-Methyl-2-oxopentanoic acid + Enzyme N6-(lipoyl)lysine <=> [Dihydrolipoyllysine-residue (2-methylpropanoyl)transferase] S-(2-methylbutanoyl)dihydrolipoyllysine + CO2 (R04225, EC 1.2.4.4). Catalysed by 2-oxoisovalerate dehydrogenase E1 component subunit alpha: AHML_15430; 2-oxoisovalerate dehydrogenase E1 component subunit beta: AHML_15425.
* Enzyme N6-(dihydrolipoyl)lysine + NAD+ <=> Enzyme N6-(lipoyl)lysine + NADH + H+ (R07618, EC 1.8.1.4). Catalysed by dihydrolipoyl dehydrogenase: AHML_20460.
* Sinigrin-6-phosphate + H2O <=> Allyl isothiocyanate + Sulfate + D-Glucose 6-phosphate (R13792, EC 3.2.1.86). Catalysed by 6-phospho-beta-glucosidase: AHML_12550.

Other genes on the map:
* AHML_00560: thiosulfate sulfurtransferase GlpE [K02439; EC 2.8.1.1]
* AHML_11695: phosphate acyltransferase [K03621; EC 2.3.1.274]
* AHML_17545: pyoverdine chromophore biosynthetic protein PvcB [K22874; EC 1.14.20.9, 1.14.20.10]
* AHML_17550: pyoverdine chromophore biosynthetic protein PvcA [K22952; EC 4.1.99.24]
* AHML_09625: sterol binding protein [K24843]

Name of this pathway: Biosynthesis of secondary metabolites - Aeromonas hydrophila ML09-119
KEGG pathway ahy01110

Modules complete in this genome:
* Valine/isoleucine biosynthesis, pyruvate => valine / 2-oxobutanoate => isoleucine (M00019)
* Cysteine biosynthesis, serine => cysteine (M00021)
* Shikimate pathway, phosphoenolpyruvate + erythrose-4P => chorismate (M00022)
* Tryptophan biosynthesis, chorismate => tryptophan (M00023)
* Phenylalanine biosynthesis, chorismate => phenylpyruvate => phenylalanine (M00024)
* Riboflavin biosynthesis, plants and bacteria, GTP => riboflavin/FMN/FAD (M00125)
* Histidine biosynthesis, PRPP => histidine (M00026)
* Glyoxylate cycle (M00012)
* Menaquinone biosynthesis, chorismate (+ polyprenyl-PP) => menaquinol (M00116)
* Ubiquinone biosynthesis, prokaryotes, chorismate (+ polyprenyl-PP) => ubiquinol (M00117)
* Threonine biosynthesis, aspartate => homoserine => threonine (M00018)
* Heme biosynthesis, plants and bacteria, glutamate => heme (M00121)
* Leucine biosynthesis, 2-oxoisovalerate => 2-oxoisocaproate (M00432)
* Siroheme biosynthesis, glutamyl-tRNA => siroheme (M00846)
* dTDP-L-Rha biosynthesis, Glc-1P => dTDP-L-Rha (M00793)
* Ubiquinone biosynthesis, O2-independent, prokaryotes, chorismate (+ polyprenyl-PP) => ubiquinol (M00989)
